One subsystem of AGORA2 Succiniclasticum ruminis DSM 9236, a genome-scale metabolic model of Succiniclasticum ruminis DSM 9236, version 2.01: 13 reactions and 16 genes.

1. Carbamoyl-Phosphate Synthase (Glutamine-Hydrolysing), EC 6.3.5.5
   2 ATP + L-glutamine + H2O + Bicarbonate => 2 ADP + Carbamoyl phosphate + L-glutamate + 2 H+ + phosphate  (cytosol)
   Genes: BM159_RS05985 and (BM159_RS05980 or BM159_RS07180)
   Rhea 18636; KEGG R00575; MetaNetX MNXR96485

2. aspartate carbamoyltransferase, EC 2.1.3.2
   L-aspartate + Carbamoyl phosphate => N-Carbamoyl-L-aspartate + H+ + phosphate  (cytosol)
   Genes: BM159_RS04345
   Rhea 20016; KEGG R01397; MetaNetX MNXR96080

3. Dihydroorotase, EC 3.5.2.3
   (S)-dihydroorotate + H2O <=> N-Carbamoyl-L-aspartate + H+  (cytosol)
   Genes: BM159_RS04350
   Rhea 24299; KEGG R01993; MetaNetX MNXR97428

4. CTP Synthase (Glutamine), EC 6.3.4.2
   ATP + L-glutamine + H2O + UTP => ADP + CTP + L-glutamate + 2 H+ + phosphate  (cytosol)
   Genes: BM159_RS09980
   Rhea 26429; KEGG R00573; MetaNetX MNXR96945

5. dihydoorotic acid dehydrogenase (quinone8), EC 1.3.5.2
   (S)-dihydroorotate + Ubiquinone-8 => Orotate + Ubiquinol-8  (cytosol)
   Genes: BM159_RS04360 and BM159_RS04355
   MetaNetX MNXR68704

6. Orotidine-5-phosphate pyrophosphate phosphoribosyltransferase, EC 2.4.2.10
   Orotate + 5-Phospho-alpha-D-ribose 1-diphosphate => Orotidine 5-phosphate + Diphosphate  (cytosol)
   Genes: BM159_RS04370
   MetaNetX MNXR69599

7. Orotidine-5-Phosphate Decarboxylase, EC 4.1.1.23
   H+ + Orotidine 5-phosphate => CO2 + UMP  (cytosol)
   Genes: BM159_RS04365
   Rhea 11599; KEGG R00965; MetaNetX MNXR102190

8. dihydroorotic acid (menaquinone-8), EC 1.3.5.2
   (S)-dihydroorotate + Menaquinone 8 => Menaquinol 8 + Orotate  (cytosol)
   Genes: BM159_RS04360 and BM159_RS04355
   MetaNetX MNXR26702

9. thymidine kinase GTPThymidine, EC 2.7.1.21
   GTP + Thymidine => dTMP + GDP + H+  (cytosol)

10. Uridine Kinase (ATP:Uridine), EC 2.7.1.213, 2.7.1.48
   ATP + Uridine => ADP + H+ + UMP  (cytosol)
   Genes: BM159_RS05100
   KEGG R00964; MetaNetX MNXR105162

11. uridine kinase (GTP:Uridine), EC 2.7.1.48
   GTP + Uridine => GDP + H+ + UMP  (cytosol)
   Genes: BM159_RS05100
   KEGG R00968; MetaNetX MNXR105163

12. uridine kinase (ITP:Uridine), EC 2.7.1.48
   ITP(3-) + Uridine => H+ + IDP(3-) + UMP  (cytosol)
   Genes: BM159_RS05100
   KEGG R00970; MetaNetX MNXR105164

13. yUMP synthetase, EC 4.2.1.70
   alpha-D-Ribose 5-phosphate + uracil <=> H2O + Pseudouridine 5-phosphate  (cytosol)
   Genes: (BM159_RS02410 and BM159_RS00225) or (BM159_RS07630 and unknown gene and (BM159_RS08540 or BM159_RS00600) and unknown genes
   MetaNetX MNXR70083

Subsystem: Pyrimidine synthesis